One subsystem of Path2Models BMID000000140839, a genome-scale metabolic model of Shewanella piezotolerans (strain WP3 / JCM 13877): 10 reactions and 7 genes.
The model assigns no subsystems; reactions are grouped by the KEGG pathway of their KEGG reaction, so a group may be only a fragment of its pathway. Arrows are two-way because the pipeline did not curate directions.

1. R05351, EC 1.1.1.-
   H(+) + NADH(2-) + acetyl-CoA(4-) ⇌ CoA + oxirane + NAD(+)  (intracellular)
   Genes: swp_0422

2. trans-3-Chloro-2-propene-1-ol:NAD+ oxidoreductase, EC 1.1.1.1
   H(+) + NADH(2-) + trans-3-Chloroallyl aldehyde ⇌ 3-chloroprop-2-en-1-ol + NAD(+)  (intracellular)
   Genes: swp_1311 or swp_2093 or swp_2623

3. trans-1,3-Dichloropropene chlorohydrolase, EC 3.8.1.5
   H2O + (E)-1,3-dichloropropene ⇌ H(+) + Cl(-) + 3-chloroprop-2-en-1-ol  (intracellular)
   Genes: swp_3335

4. cis-1,3-Dichloropropene chlorohydrolase, EC 3.8.1.5
   H2O + (Z)-1,3-dichloropropene ⇌ H(+) + Cl(-) + cis-3-chloroprop-2-en-1-ol  (intracellular)
   Genes: swp_3335

5. cis-3-chloro-2-propene-1-ol:NAD+ oxidoreductase, EC 1.1.1.1
   H(+) + NADH(2-) + cis-3-Chloroallyl aldehyde ⇌ cis-3-chloroprop-2-en-1-ol + NAD(+)  (intracellular)
   Genes: swp_1311 or swp_2093 or swp_2623

6. Chloroacetaldehyde:NAD+ oxidoreductase, EC 1.2.1.-, 1.2.1.3
   2 H(+) + NADH(2-) + chloroacetate ⇌ chloroacetaldehyde + H2O + NAD(+)  (intracellular)
   Genes: swp_0216

7. 1,2-Dichloroethane halidohydrolase, EC 3.8.1.5
   H2O + 1,2-dichloroethane ⇌ H(+) + 2-chloroethanol + Cl(-)  (intracellular)
   Genes: swp_3335 or MetaCyc_GH6V_3252_MONOMER

8. Chloroacetic acid halidohydrolase, EC 3.8.1.10, 3.8.1.2, 3.8.1.3, 3.8.1.9
   H(+) + glycolate + Cl(-) ⇌ chloroacetate + H2O  (intracellular)

9. R05237, EC 1.2.1.3
   H2O + trans-3-Chloroallyl aldehyde ⇌ 2 H(+) + 3-chloroacrylate  (intracellular)
   Genes: swp_0216

10. R05238, EC 1.2.1.3
   H2O + cis-3-Chloroallyl aldehyde ⇌ 2 H(+) + cis-3-Chloroacrylic acid  (intracellular)
   Genes: swp_0216

Genes: swp_0422, swp_3335, swp_1311, swp_2093, swp_2623, swp_0216, MetaCyc_GH6V_3252_MONOMER

Subsystem: Chloroalkane and chloroalkene degradation